One subsystem of 1263040.0 (lanl/friendlyNets), a genome-scale metabolic model of Phocaeicola coprocola CAG:162: 10 reactions and 8 genes.
The model file names no subsystems; reactions are grouped by the subsystem or pathway that their identifiers have in BiGG, VMH, KEGG or MetaCyc, so a group may be only a fragment of its pathway.

reaction | equation | compartment | EC | gene rule | PMID
5-Amino-2-oxopentanoate:2-oxoglutarate aminotransferase | L-histidinol-phosphate + 2-Oxoglutarate ⇌ imidazole acetol-phosphate + L-Glutamate | cytosol | 2.6.1.9 | CDA72694.1 | -
1-(5-phospho-D-ribosyl)-ATP:diphosphate phospho-alpha-D-ribosyl-transferase | ATP + PRPP → Phosphoribosyl-ATP + PPi + H+ | cytosol | 2.4.2.17 | CDA72698.1 | -
Phosphoribosyl-ATP pyrophosphohydrolase | H2O + Phosphoribosyl-ATP → PPi + 2 H+ + Phosphoribosyl-AMP | cytosol | 3.6.1.31 | CDA71464.1 | -
1-(5-phospho-D-ribosyl)-AMP 1,6-hydrolase | Phosphoribosyl-AMP + H2O ⇌ phosphoribosylformiminoaicar-phosphate | cytosol | 3.5.4.19 | CDA71464.1 | -
N-(5'-Phospho-D-ribosylformimino)-5-amino-1- (5''-phospho-D-ribosyl)-4-imidazolecarboxamide ketol-isomerase | H+ + phosphoribosylformiminoaicar-phosphate ⇌ phosphoribulosylformimino-AICAR-phosphate | cytosol | 5.3.1.16 | CDA71468.1 | -
Imidazole-glycerol-3-phosphate synthase | L-Glutamine + phosphoribulosylformimino-AICAR-phosphate → D-erythro-imidazol-glycerol-phosphate + L-Glutamate + 2 H+ + AICAR | cytosol | 2.4.2.-, 4.1.3.-, 4.3.2.10 | CDA71466.1 or CDA71470.1 | -
D-erythro-1-(Imidazol-4-yl)glycerol 3-phosphate hydro-lyase | D-erythro-imidazol-glycerol-phosphate → H2O + imidazole acetol-phosphate | cytosol | 4.2.1.19 | CDA72690.1 | -
L-Histidinol-phosphate phosphohydrolase | H2O + L-histidinol-phosphate → L-Histidinol + Phosphate | cytosol | 3.1.3.15 | CDA72690.1 | -
L-Histidinol:NAD+ oxidoreductase | NAD + L-Histidinol ⇌ L-Histidinal + NADH + H+ | cytosol | 1.1.1.23 | CDA72696.1 | -
L-Histidinal:NAD+ oxidoreductase | H2O + NAD + L-Histidinal → L-Histidine + NADH + 2 H+ | cytosol | 1.1.1.23 | CDA72696.1 | -

Genes: CDA72694.1, CDA72698.1, CDA72690.1, CDA72696.1, CDA71464.1, CDA71468.1, CDA71466.1, CDA71470.1

Subsystem: Histidine metabolism